# Biosynthesis of nucleotide sugars - Staphylococcus caprae
KEGG pathway scar01250
Organism: Staphylococcus caprae (Prokaryotes > Bacteria > Bacilli > Staphylococcus)
The steps and any description are KEGG's general ones. This genome's genes are matched to them by orthology.
Class: Pathway map

UDP-MurNAc biosynthesis, Fru-6P => UDP-MurNAc (module M00995, complete in this genome)
Step 1: D-Fructose 6-phosphate => D-Glucosamine 6-phosphate. L-Glutamine + D-Fructose 6-phosphate <=> L-Glutamate + D-Glucosamine 6-phosphate (R00768, EC 2.6.1.16). Catalysed by glutamine---fructose-6-phosphate transaminase (isomerizing): glmS (DWB96_03915).
Step 2: D-Glucosamine 6-phosphate => alpha-D-Glucosamine 1-phosphate. alpha-D-Glucosamine 1-phosphate <=> D-Glucosamine 6-phosphate (R02060, EC 5.4.2.10). Catalysed by phosphoglucosamine mutase: DWB96_03890.
Step 3: alpha-D-Glucosamine 1-phosphate => N-Acetyl-alpha-D-glucosamine 1-phosphate. Acetyl-CoA + alpha-D-Glucosamine 1-phosphate <=> CoA + N-Acetyl-alpha-D-glucosamine 1-phosphate (R05332, EC 2.3.1.157). Catalysed by bifunctional UDP-N-acetylglucosamine pyrophosphorylase / glucosamine-1-phosphate N-acetyltransferase: DWB96_12160.
Step 4: N-Acetyl-alpha-D-glucosamine 1-phosphate => UDP-N-acetyl-alpha-D-glucosamine. UTP + N-Acetyl-alpha-D-glucosamine 1-phosphate <=> Diphosphate + UDP-N-acetyl-alpha-D-glucosamine (R00416, EC 2.7.7.23). Catalysed by bifunctional UDP-N-acetylglucosamine pyrophosphorylase / glucosamine-1-phosphate N-acetyltransferase: DWB96_12160.
Step 5: UDP-N-acetyl-alpha-D-glucosamine => UDP-N-acetyl-3-(1-carboxyvinyl)-D-glucosamine. Phosphoenolpyruvate + UDP-N-acetyl-alpha-D-glucosamine <=> UDP-N-acetyl-3-(1-carboxyvinyl)-D-glucosamine + Orthophosphate (R00660, EC 2.5.1.7). Catalysed by UDP-N-acetylglucosamine 1-carboxyvinyltransferase: DWB96_04055, murA (DWB96_04175).
Step 6: UDP-N-acetyl-3-(1-carboxyvinyl)-D-glucosamine => UDP-N-acetylmuramate. UDP-N-acetylmuramate + NAD+ <=> UDP-N-acetyl-3-(1-carboxyvinyl)-D-glucosamine + NADH + H+ (R03191, EC 1.3.1.98). Catalysed by UDP-N-acetylmuramate dehydrogenase: DWB96_10535. Alternatively: UDP-N-acetylmuramate + NADP+ <=> UDP-N-acetyl-3-(1-carboxyvinyl)-D-glucosamine + NADPH + H+ (R03192, EC 1.3.1.98). Catalysed by UDP-N-acetylmuramate dehydrogenase: DWB96_10535.

UDP-Glc biosynthesis, Glc => UDP-Glc (module M00549, complete in this genome)
Step 1: alpha-D-Glucose => alpha-D-Glucose 6-phosphate. ATP + alpha-D-Glucose <=> ADP + alpha-D-Glucose 6-phosphate (R01786, EC 2.7.1.2). Catalysed by glucokinase: DWB96_06575.
Step 2: alpha-D-Glucose 6-phosphate => D-Glucose 1-phosphate. D-Glucose 1-phosphate <=> alpha-D-Glucose 6-phosphate (R00959, EC 5.4.2.2). Catalysed by phosphoglucomutase: DWB96_09415.
Step 3: D-Glucose 1-phosphate => UDP-glucose. UTP + D-Glucose 1-phosphate <=> Diphosphate + UDP-glucose (R00289, EC 2.7.7.9). Catalysed by UTP--glucose-1-phosphate uridylyltransferase: galU (DWB96_02355).

UDP-GalNAcA biosynthesis, UDP-GlcNAc => UDP-GalNAcA (module M01036, partly present)
Step 1: UDP-N-acetyl-alpha-D-glucosamine => UDP-N-acetyl-2-amino-2-deoxy-D-glucuronate. UDP-N-acetyl-alpha-D-glucosamine + 2 NAD+ + H2O <=> UDP-N-acetyl-2-amino-2-deoxy-D-glucuronate + 2 NADH + 2 H+ (R00421, EC 1.1.1.136). Catalysed by UDP-N-acetyl-D-glucosamine/UDP-N-acetyl-D-galactosamine dehydrogenase: DWB96_01440.
Step 2: UDP-N-acetyl-2-amino-2-deoxy-D-glucuronate <=> UDP-N-acetyl-D-galactosaminuronic acid. Reaction R08706. No gene is listed for this step.
Step 3: From the substrate of step 1: UDP-N-acetyl-alpha-D-glucosamine <=> UDP-N-acetyl-D-galactosamine. Reaction R00418. No gene is listed for this step.
Step 4: UDP-N-acetyl-D-galactosamine => UDP-N-acetyl-D-galactosaminuronic acid. UDP-N-acetyl-D-galactosamine + 2 NAD+ + H2O <=> UDP-N-acetyl-D-galactosaminuronic acid + 2 NADH + 2 H+ (R06894, EC 1.1.1.-). Catalysed by UDP-N-acetyl-D-glucosamine/UDP-N-acetyl-D-galactosamine dehydrogenase: DWB96_01440.

Further reactions
- UDP-N-acetyl-alpha-D-glucosamine => UDP-2-acetamido-4-dehydro-2,6-dideoxyglucose. UDP-N-acetyl-alpha-D-glucosamine <=> UDP-2-acetamido-4-dehydro-2,6-dideoxyglucose + H2O (R10266, EC 4.2.1.135). Catalysed by UDP-N-acetylglucosamine 4,6-dehydratase: DWB96_01405.
- D-Fructose 6-phosphate <=> D-Mannose 6-phosphate. D-Mannose 6-phosphate <=> D-Fructose 6-phosphate (R00772, EC 5.3.1.8). Catalysed by mannose-6-phosphate isomerase: manA (DWB96_01130), DWB96_03950.
- UDP-glucuronate <=> UDP-D-galacturonate (R01385, EC 5.1.3.6). Catalysed by UDP-glucuronate 4-epimerase: DWB96_01435.
- UDP-N-acetyl-alpha-D-glucosamine <=> UDP-N-acetyl-D-mannosamine (R00420, EC 5.1.3.14). Catalysed by UDP-N-acetylglucosamine 2-epimerase (non-hydrolysing): DWB96_04120.
- UDP-glucose <=> UDP-alpha-D-galactose (R00291, EC 5.1.3.2). Catalysed by UDP-glucose 4-epimerase: DWB96_02000.
- alpha-D-Glucose 6-phosphate <=> D-Fructose 6-phosphate (R13199, EC 5.3.1.9). Catalysed by glucose-6-phosphate isomerase: DWB96_09770.

Modules complete in this genome
- UDP-Glc biosynthesis, Glc => UDP-Glc (M00549)
- UDP-GlcNAc biosynthesis, prokaryotes, Fru-6P => UDP-GlcNAc (M00909)
- UDP-MurNAc biosynthesis, Fru-6P => UDP-MurNAc (M00995)
